Fatty acid biosynthesis (odd-chain) in Homo sapiens
Subsystem of blankName (kaist-sbml/BtaSBML2964), a genome-scale metabolic model of Homo sapiens. It holds 29 reactions and 1 gene.

1. MAR02227, EC 2.3.1.85
   [ACP] + propanoyl-CoA => CoA + propanoyl-[ACP]  (cytosol)
   Genes: FASN

2. MAR02228, EC 2.3.1.85
   H+ + malonyl-[ACP] + propanoyl-[ACP] => [ACP] + 3-oxopentanoyl-[ACP] + CO2  (cytosol)
   Genes: FASN

3. MAR02229, EC 2.3.1.85
   3-oxopentanoyl-[ACP] + H+ + NADPH => 3-hydroxypentanoyl-[ACP] + NADP+  (cytosol)
   Genes: FASN

4. MAR02230, EC 2.3.1.85
   3-hydroxypentanoyl-[ACP] => (2E)-pentenoyl-[ACP] + H2O  (cytosol)
   Genes: FASN

5. MAR02231, EC 2.3.1.85
   (2E)-pentenoyl-[ACP] + H+ + NADPH => NADP+ + pentanoyl-[ACP]  (cytosol)
   Genes: FASN

6. MAR02232, EC 2.3.1.85
   H+ + malonyl-[ACP] + pentanoyl-[ACP] => [ACP] + 3-oxoheptanoyl-[ACP] + CO2  (cytosol)
   Genes: FASN

7. MAR02233, EC 2.3.1.85
   3-oxoheptanoyl-[ACP] + H+ + NADPH => 3-hydroxyheptanoyl-[ACP] + NADP+  (cytosol)
   Genes: FASN

8. MAR02234, EC 2.3.1.85
   3-hydroxyheptanoyl-[ACP] => (2E)-heptenoyl-[ACP] + H2O  (cytosol)
   Genes: FASN

9. MAR02235, EC 2.3.1.85
   (2E)-heptenoyl-[ACP] + H+ + NADPH => heptanoyl-[ACP] + NADP+  (cytosol)
   Genes: FASN

10. MAR02236, EC 2.3.1.85
   H+ + heptanoyl-[ACP] + malonyl-[ACP] => [ACP] + 3-oxononanoyl-[ACP] + CO2  (cytosol)
   Genes: FASN

11. MAR02237, EC 2.3.1.85
   3-oxononanoyl-[ACP] + H+ + NADPH => 3-hydroxynonanoyl-[ACP] + NADP+  (cytosol)
   Genes: FASN

12. MAR02238, EC 2.3.1.85
   3-hydroxynonanoyl-[ACP] => (2E)-nonenoyl-[ACP] + H2O  (cytosol)
   Genes: FASN

13. MAR02239, EC 2.3.1.85
   (2E)-nonenoyl-[ACP] + H+ + NADPH => NADP+ + nonanoyl-[ACP]  (cytosol)
   Genes: FASN

14. MAR02240, EC 2.3.1.85
   H+ + malonyl-[ACP] + nonanoyl-[ACP] => [ACP] + 3-oxoundecanoyl-[ACP] + CO2  (cytosol)
   Genes: FASN

15. MAR02241, EC 2.3.1.85
   3-oxoundecanoyl-[ACP] + H+ + NADPH => 3-hydroxyundecanoyl-[ACP] + NADP+  (cytosol)
   Genes: FASN

16. MAR02242, EC 2.3.1.85
   3-hydroxyundecanoyl-[ACP] => (2E)-undecenoyl-[ACP] + H2O  (cytosol)
   Genes: FASN

17. MAR02243, EC 2.3.1.85
   (2E)-undecenoyl-[ACP] + H+ + NADPH => NADP+ + undecanoyl-[ACP]  (cytosol)
   Genes: FASN

18. MAR02244, EC 2.3.1.85
   H+ + malonyl-[ACP] + undecanoyl-[ACP] => [ACP] + 3-oxotridecanoyl-[ACP] + CO2  (cytosol)
   Genes: FASN

19. MAR02245, EC 2.3.1.85
   3-oxotridecanoyl-[ACP] + H+ + NADPH => 3-hydroxytridecanoyl-[ACP] + NADP+  (cytosol)
   Genes: FASN

20. MAR02246, EC 2.3.1.85
   3-hydroxytridecanoyl-[ACP] => (2E)-tridecenoyl-[ACP] + H2O  (cytosol)
   Genes: FASN

21. MAR02247, EC 2.3.1.85
   (2E)-tridecenoyl-[ACP] + H+ + NADPH => NADP+ + tridecanoyl-[ACP]  (cytosol)
   Genes: FASN

22. MAR02249, EC 2.3.1.85
   H+ + malonyl-[ACP] + tridecanoyl-[ACP] => [ACP] + 3-oxopentadecanoyl-[ACP] + CO2  (cytosol)
   Genes: FASN

23. MAR02250, EC 2.3.1.85
   3-oxopentadecanoyl-[ACP] + H+ + NADPH => 3-hydroxypentadecanoyl-[ACP] + NADP+  (cytosol)
   Genes: FASN

24. MAR02251, EC 2.3.1.85
   3-hydroxypentadecanoyl-[ACP] => (2E)-pentadecenoyl-[ACP] + H2O  (cytosol)
   Genes: FASN

25. MAR02252, EC 2.3.1.85
   (2E)-pentadecenoyl-[ACP] + H+ + NADPH => NADP+ + pentadecanoyl-[ACP]  (cytosol)
   Genes: FASN

26. MAR02254, EC 2.3.1.85
   H+ + malonyl-[ACP] + pentadecanoyl-[ACP] => [ACP] + 3-oxoheptadecanoyl-[ACP] + CO2  (cytosol)
   Genes: FASN

27. MAR02255, EC 2.3.1.85
   3-oxoheptadecanoyl-[ACP] + H+ + NADPH => 3-hydroxyheptadecanoyl-[ACP] + NADP+  (cytosol)
   Genes: FASN

28. MAR02256, EC 2.3.1.85
   3-hydroxyheptadecanoyl-[ACP] => (2E)-heptadecenoyl-[ACP] + H2O  (cytosol)
   Genes: FASN

29. MAR02257, EC 2.3.1.85
   (2E)-heptadecenoyl-[ACP] + H+ + NADPH => heptadecanoyl-[ACP] + NADP+  (cytosol)
   Genes: FASN